One subsystem of AGORA2 Acinetobacter baumannii ABNIH1, a genome-scale metabolic model of Acinetobacter baumannii ABNIH1, version 2.01: 3 reactions and 3 genes.

1. 6, 7-Dihydropteridine Reductase, EC 1.5.1.34
   6,7-dihydrobiopterin + proton + Nicotinamide adenine dinucleotide - reduced => Nicotinamide adenine dinucleotide + 5,6,7,8-tetrahydrobiopterin  (cytosol)
   Genes: ABNIH1_RS22545 or ABNIH1_RS29910

2. GTP Cyclohydrolase I, EC 3.5.4.16
   GTP + Water => 7,8-dihydroneopterin 3-triphosphate(4-) + Formate + proton  (cytosol)
   Genes: 992402.3.1629_1.peg

3. NADPH:6, 7-Dihydropteridine Oxidoreductase Ec:1.5.1.34
   6,7-dihydrobiopterin + proton + Nicotinamide adenine dinucleotide phosphate - reduced => Nicotinamide adenine dinucleotide phosphate + 5,6,7,8-tetrahydrobiopterin  (cytosol)
   Genes: ABNIH1_RS22545 or ABNIH1_RS29910

Genes: ABNIH1_RS22545, ABNIH1_RS29910, 992402.3.1629_1.peg

Subsystem: Tetrahydrobiopterin metabolism